Glycolysis / Gluconeogenesis in Clostridium difficile BI1
Subsystem of Path2Models BMID000000142160, a genome-scale metabolic model of Clostridium difficile BI1. It holds 37 reactions and 55 genes.
The model assigns no subsystems; reactions are grouped by the KEGG pathway of their KEGG reaction, so a group may be only a fragment of its pathway. Arrows are two-way because the pipeline did not curate directions.

- D-fructofuranose 1,6-bisphosphate(4-) <-> D-glyceraldehyde 3-phosphate + glycerone phosphate in the intracellular. D-fructose-1,6-bisphosphate D-glyceraldehyde-3-phosphate-lyase (glycerone-phosphate-forming) (EC 4.1.2.13), encoded by CDBI1_01980 or CDBI1_15175. KEGG R01068, R01070.
- H(+) + NADH(2-) + 3-phosphonato-D-glyceroyl phosphate(4-) <-> D-glyceraldehyde 3-phosphate + NAD(+) + phosphate in the intracellular. D-glyceraldehyde-3-phosphate:NAD+ oxidoreductase (phosphorylating) (EC 1.2.1.12, 1.2.1.13, 1.2.1.59), encoded by CDBI1_08730 or CDBI1_15505. KEGG R01061.
- glycerone phosphate <-> D-glyceraldehyde 3-phosphate in the intracellular. D-glyceraldehyde-3-phosphate aldose-ketose-isomerase (EC 5.3.1.1), encoded by CDBI1_15495. KEGG R01015.
- H(+) + 3-phosphonato-D-glyceroyl phosphate(4-) + NADPH <-> NADP(+) + D-glyceraldehyde 3-phosphate + phosphate in the intracellular. D-glyceraldehyde-3-phosphate:NADP+ oxidoreductase (phosphorylating) (EC 1.2.1.13, 1.2.1.59), encoded by CDBI1_08730 or CDBI1_15505. KEGG R01063.
- H(+) + NADPH + acetaldehyde <-> ethanol + NADP(+) in the intracellular. Ethanol:NADP+ oxidoreductase (EC 1.1.1.1, 1.1.1.184, 1.1.1.191, 1.1.1.2, 1.1.1.21, 1.1.1.215, 1.1.1.263, 1.1.1.265, 1.1.1.283, 1.1.1.71, 1.1.1.72, 1.1.1.79, 1.1.1.91), encoded by CDBI1_01805 or CDBI1_11315 or CDBI1_14240. KEGG R00746.
- H(+) + NADH(2-) + acetaldehyde <-> ethanol + NAD(+) in the intracellular. ethanol:NAD+ oxidoreductase (EC 1.1.1.1, 1.1.1.6, 1.1.1.71, 1.1.1.78), encoded by CDBI1_01805 or CDBI1_11315 or CDBI1_14240. KEGG R00754.
- 2 H(+) + 2 ferrocytochrome c + acetaldehyde <-> 2 ferricytochrome c + ethanol in the intracellular. ethanol:cytochrome c oxidoreductase (EC 1.1.2.8), encoded by CDBI1_01805 or CDBI1_11315 or CDBI1_14240. KEGG R05198.
- 2 H(+) + 2 a reduced cytochrome cL + acetaldehyde <-> ethanol + 2 Cytochrome cL in the intracellular. ethanol:cytochrome c oxidoreductase (EC 1.1.2.7), encoded by CDBI1_01805 or CDBI1_11315 or CDBI1_14240. KEGG R09127.
- H(+) + NADH(2-) + pyruvate <-> (S)-lactate + NAD(+) in the intracellular. (S)-Lactate:NAD+ oxidoreductase (EC 1.1.1.27), encoded by CDBI1_10495. KEGG R00703.
- H(+) + NADH(2-) + Enzyme N6-(lipoyl)lysine <-> dihydrolipoylprotein + NAD(+) in the intracellular. enzyme N6-(dihydrolipoyl)lysine:NAD+ oxidoreductase (EC 1.8.1.4), encoded by CDBI1_00210 or CDBI1_03455 or CDBI1_00645 or CDBI1_00650 or CDBI1_00655 or CDBI1_00660 or CDBI1_10665 or CDBI1_10670 or CDBI1_10680 or CDBI1_00195 or CDBI1_00200 or CDBI1_00205. KEGG R07618.
- dihydrolipoylprotein + acetyl-CoA(4-) <-> CoA + [Dihydrolipoyllysine-residue acetyltransferase] S-acetyldihydrolipoyllysine in the intracellular. acetyl-CoA:enzyme N6-(dihydrolipoyl)lysine S-acetyltransferase (EC 2.3.1.12), encoded by CDBI1_00205 or CDBI1_00195 or CDBI1_00200 or CDBI1_00210 or CDBI1_03455. KEGG R02569.
- H(+) + [Dihydrolipoyllysine-residue acetyltransferase] S-acetyldihydrolipoyllysine + Thiamine diphosphate <-> 2-Hydroxyethyl-ThPP + Enzyme N6-(lipoyl)lysine in the intracellular. R03270 (EC 1.2.4.1), encoded by CDBI1_00195 or CDBI1_00200 or CDBI1_00205 or CDBI1_00210 or CDBI1_03455. KEGG R03270.
- H(+) + H(+) + pyruvate + Thiamine diphosphate <-> CO(2) + 2-Hydroxyethyl-ThPP in the intracellular. pyruvate:thiamin diphosphate acetaldehydetransferase (decarboxylating) (EC 1.2.4.1, 2.2.1.6, 4.1.1.1), encoded by CDBI1_00195 or CDBI1_00200 or CDBI1_07350 or CDBI1_00205 or CDBI1_00210 or CDBI1_03455. KEGG R00014.
- H(+) + CO(2) + reduced ferredoxin + acetyl-CoA(4-) <-> CoA + oxidized ferredoxin + pyruvate in the intracellular. pyruvate:ferredoxin 2-oxidoreductase (CoA-acetylating) (EC 1.2.7.-, 1.2.7.1), encoded by CDBI1_13050 or CDBI1_00195 or CDBI1_00200 or CDBI1_00205 or CDBI1_00210 or CDBI1_03455 or CDBI1_03635 or CDBI1_04970 or CDBI1_16090. KEGG R01196.
- pyruvate + ATP <-> H(+) + ADP + phosphoenolpyruvate in the intracellular. ATP:pyruvate 2-O-phosphotransferase (EC 2.7.1.40), encoded by CDBI1_16480 or CDBI1_02700. KEGG R00200.
- H2O + phosphoenolpyruvate <-> 2-phospho-D-glycerate in the intracellular. 2-phospho-D-glycerate hydro-lyase (phosphoenolpyruvate-forming) (EC 4.2.1.11), encoded by CDBI1_15485. KEGG R00658.
- 3-phospho-D-glycerate <-> 2-phospho-D-glycerate in the intracellular. 2-Phospho-D-glycerate 2,3-phosphomutase (EC 5.4.2.1, 5.4.2.4), encoded by CDBI1_08970 or CDBI1_15490. KEGG R01518.
- H(+) + D-fructofuranose 1,6-bisphosphate(4-) + ADP <-> ATP + beta-D-fructofuranose 6-phosphate(2-) in the intracellular. ATP:D-fructose-6-phosphate 1-phosphotransferase (EC 2.7.1.11), encoded by CDBI1_14830 or CDBI1_14995 or CDBI1_16485 or CDBI1_05365. KEGG R00756, R04779.
- H2O + D-fructofuranose 1,6-bisphosphate(4-) <-> beta-D-fructofuranose 6-phosphate(2-) + phosphate in the intracellular. D-Fructose-1,6-bisphosphate 1-phosphohydrolase (EC 3.1.3.11), encoded by CDBI1_05365 or CDBI1_14830 or CDBI1_14995 or CDBI1_16485. KEGG R00762, R04780.
- beta-D-fructofuranose 6-phosphate(2-) <-> alpha-D-glucose 6-phosphate(2-) in the intracellular. alpha-D-Glucose 6-phosphate ketol-isomerase (EC 5.3.1.9), encoded by CDBI1_16105. KEGG R02740.
- 2 H(+) + alpha-D-glucose 6-phosphate(2-) + Protein histidine <-> D-glucopyranose + Protein N(pi)-phospho-L-histidine in the intracellular. Protein-N(pai)-phosphohistidine:sugar N(pai)-phosphotransferase (EC 2.7.1.69), encoded by CDBI1_06135 or CDBI1_12205 or CDBI1_12215 or CDBI1_14555 or CDBI1_14570 or CDBI1_14960. KEGG R02738.
- 2 H(+) + arbutin 6-phosphate + Protein histidine <-> hydroquinone O-beta-D-glucopyranoside + Protein N(pi)-phospho-L-histidine in the intracellular. Protein-N(pai)-phosphohistidine:sugar N(pai)-phosphotransferase (EC 2.7.1.69), encoded by CDBI1_12215 or CDBI1_14555 or CDBI1_14720 or CDBI1_14960. KEGG R05132.
- 2 H(+) + salicin-6-phosphate + Protein histidine <-> salicin + Protein N(pi)-phospho-L-histidine in the intracellular. Protein-N(pai)-phosphohistidine:sugar N(pai)-phosphotransferase (EC 2.7.1.69), encoded by CDBI1_12215 or CDBI1_14555 or CDBI1_14960. KEGG R04394.
- alpha-D-glucose 6-phosphate(2-) <-> alpha-D-glucose 1-phosphate(2-) in the intracellular. alpha-D-Glucose 1-phosphate 1,6-phosphomutase (EC 5.4.2.10, 5.4.2.2, 5.4.2.5, 5.4.2.6, 5.4.2.8), encoded by CDBI1_07750 or CDBI1_13550. KEGG R00959.
- alpha-D-glucose 6-phosphate(2-) <-> beta-D-glucose 6-phosphate(2-) in the intracellular. alpha-D-Glucose 6-phosphate ketol-isomerase (EC 5.1.3.15, 5.3.1.9), encoded by CDBI1_16105. KEGG R02739.
- beta-D-fructofuranose 6-phosphate(2-) <-> beta-D-glucose 6-phosphate(2-) in the intracellular. D-glucose-6-phosphate aldose-ketose-isomerase (EC 5.3.1.9), encoded by CDBI1_16105. KEGG R00771, R03321.
- H(+) + beta-D-glucose 6-phosphate(2-) + ADP <-> beta-D-glucose + ATP in the intracellular. ATP:beta-D-glucose 6-phosphotransferase (EC 2.7.1.1, 2.7.1.2), encoded by CDBI1_11955. KEGG R01600.
- beta-D-glucose + an oligophosphate <-> an oligophosphate + beta-D-glucose 6-phosphate(2-) in the intracellular. Polyphosphate:D-glucose 6-phosphotransferase (EC 2.7.1.63), encoded by CDBI1_11955. KEGG R02187.
- an oligophosphate + alpha-D-glucose <-> an oligophosphate + alpha-D-glucose 6-phosphate(2-) in the intracellular. Polyphosphate:D-glucose 6-phosphotransferase (EC 2.7.1.63), encoded by CDBI1_11955. KEGG R02189.
- H(+) + alpha-D-glucose 6-phosphate(2-) + ADP <-> ATP + alpha-D-glucose in the intracellular. ATP:alpha-D-glucose 6-phosphotransferase (EC 2.7.1.1, 2.7.1.2), encoded by CDBI1_11955. KEGG R01786.
- H2O + alpha-D-glucose 6-phosphate(2-) <-> phosphate + alpha-D-glucose in the intracellular. alpha-D-Glucose 6-phosphate phosphohydrolase (EC 3.1.3.9), encoded by CDBI1_11955. KEGG R01788.
- H(+) + AMP + alpha-D-glucose 6-phosphate(2-) <-> ADP + alpha-D-glucose in the intracellular. ADP:D-glucose 6-phosphotransferase (EC 2.7.1.147), encoded by CDBI1_11955. KEGG R09085.
- H2O + arbutin 6-phosphate <-> hydroquinone + beta-D-glucose 6-phosphate(2-) in the intracellular. Arbutin 6-phosphate glucohydrolase (EC 3.2.1.86), encoded by CDBI1_01910 or CDBI1_03935 or CDBI1_14130 or CDBI1_14845 or CDBI1_14925 or CDBI1_15035 or CDBI1_15120 or CDBI1_15150. KEGG R05133.
- H2O + salicin-6-phosphate <-> salicyl alcohol + beta-D-glucose 6-phosphate(2-) in the intracellular. Salicin 6-phosphate glucohydrolase (EC 3.2.1.86), encoded by CDBI1_01910 or CDBI1_03935 or CDBI1_14130 or CDBI1_14845 or CDBI1_14925 or CDBI1_15035 or CDBI1_15120 or CDBI1_15150. KEGG R05134.
- H(+) + AMP + beta-D-glucose 6-phosphate(2-) <-> beta-D-glucose + ADP in the intracellular. ADP:D-glucose 6-phosphotransferase (EC 2.7.1.147), encoded by CDBI1_11955. KEGG R09086.
- H(+) + AMP + D-fructofuranose 1,6-bisphosphate(4-) <-> ADP + beta-D-fructofuranose 6-phosphate(2-) in the intracellular. ADP:D-fructose-6-phosphate 1-phosphotransferase (EC 2.7.1.146), encoded by CDBI1_05365 or CDBI1_14830 or CDBI1_14995 or CDBI1_16485. KEGG R05805, R09084.
- 3-phosphonato-D-glyceroyl phosphate(4-) + ADP <-> 3-phospho-D-glycerate + ATP in the intracellular. ATP:3-phospho-D-glycerate 1-phosphotransferase (EC 2.7.2.3), encoded by CDBI1_15500. KEGG R01512.

Genes: CDBI1_01980, CDBI1_15175, CDBI1_01805, CDBI1_11315, CDBI1_14240, CDBI1_00195, CDBI1_00200, CDBI1_07350, CDBI1_00205, CDBI1_00210, CDBI1_03455, CDBI1_10495, CDBI1_16480, CDBI1_02700, CDBI1_15485, CDBI1_08970, CDBI1_15490, CDBI1_08730, CDBI1_15505, CDBI1_15495, CDBI1_14830, CDBI1_14995, CDBI1_16485, CDBI1_05365, CDBI1_06135, CDBI1_12205, CDBI1_12215, CDBI1_14555, CDBI1_14570, CDBI1_14960, CDBI1_16105, CDBI1_07750, CDBI1_13550, CDBI1_11955, CDBI1_00645, CDBI1_00650, CDBI1_00655, CDBI1_00660, CDBI1_10665, CDBI1_10670, CDBI1_10680, CDBI1_15500, CDBI1_14720, CDBI1_01910, CDBI1_03935, CDBI1_14130, CDBI1_14845, CDBI1_14925, CDBI1_15035, CDBI1_15120, CDBI1_15150, CDBI1_13050, CDBI1_03635, CDBI1_04970, CDBI1_16090